A KEGG organism pathway
Organism: Ovis canadensis (bighorn sheep) (Eukaryotes > Animals > Mammals > Artiodactyla)
Projected from a reference pathway through KEGG orthologs, so not all of it need apply to this organism.
Only part of this genome's gene assignments is listed here.

Reaction sequence 1
1. beta-D-Glucose 6-phosphate <=> D-Glucono-1,5-lactone 6-phosphate. beta-D-Glucose 6-phosphate + NADP+ <=> D-Glucono-1,5-lactone 6-phosphate + NADPH + H+ (R02736, EC 1.1.1.363, 1.1.1.49). Catalysed by glucose-6-phosphate 1-dehydrogenase: G6PD (138930347). Alternatively: beta-D-Glucose 6-phosphate + NAD+ <=> D-Glucono-1,5-lactone 6-phosphate + NADH + H+ (R10907, EC 1.1.1.363). Catalysed by glucose-6-phosphate 1-dehydrogenase: G6PD.
2. D-Glucono-1,5-lactone 6-phosphate <=> 6-Phospho-D-gluconate. D-Glucono-1,5-lactone 6-phosphate + H2O <=> 6-Phospho-D-gluconate (R02035, EC 3.1.1.31). Catalysed by 6-phosphogluconolactonase: PGLS (138440779).
3. 6-Phospho-D-gluconate <=> D-Ribulose 5-phosphate. 6-Phospho-D-gluconate + NADP+ <=> D-Ribulose 5-phosphate + CO2 + NADPH + H+ (R01528, EC 1.1.1.44). Catalysed by 6-phosphogluconate dehydrogenase: PGD (138416068). Alternatively: 6-Phospho-D-gluconate + NAD+ <=> D-Ribulose 5-phosphate + CO2 + NADH + H+ (R10221, EC 1.1.1.343). Catalysed by 6-phosphogluconate dehydrogenase: PGD.

Further reactions
* Acetyl-CoA <=> Malonyl-CoA. ATP + Acetyl-CoA + HCO3- <=> ADP + Orthophosphate + Malonyl-CoA (R00742, EC 6.4.1.2). Catalysed by acetyl-CoA carboxylase / biotin carboxylase 2: ACACB (138422773); acetyl-CoA carboxylase / biotin carboxylase 1: ACACA (138447196).
* 3-Hydroxypropionyl-CoA <=> Propenoyl-CoA. 3-Hydroxypropionyl-CoA <=> Propenoyl-CoA + H2O (R03045, EC 4.2.1.17). Catalysed by enoyl-CoA hydratase: ECHS1 (138427633); enoyl-CoA hydratase / 3-hydroxyacyl-CoA dehydrogenase / 3,2-trans-enoyl-CoA isomerase: EHHADH (138422958); enoyl-CoA hydratase / long-chain 3-hydroxyacyl-CoA dehydrogenase: HADHA (138436730).
* Propanoyl-CoA <=> (S)-Methylmalonyl-CoA. ATP + Propanoyl-CoA + HCO3- <=> ADP + Orthophosphate + (S)-Methylmalonyl-CoA (R01859, EC 6.4.1.3). Catalysed by propionyl-CoA carboxylase alpha subunit: PCCA (138446694); propionyl-CoA carboxylase beta subunit: PCCB (138426487).
* (R)-Methylmalonyl-CoA <=> Succinyl-CoA (R00833, EC 5.4.99.2). Catalysed by methylmalonyl-CoA mutase: MMUT (138425357).
* Succinate <=> Fumarate. Quinone + Succinate <=> Hydroquinone + Fumarate (R02164, EC 1.3.5.1). Catalysed by succinate dehydrogenase (ubiquinone) cytochrome b560 subunit: SDHC (138417174).
* Fumarate <=> (S)-Malate. (S)-Malate <=> Fumarate + H2O (R01082, EC 4.2.1.2). Catalysed by fumarate hydratase, class II: FH (138416029).
* Crotonoyl-CoA <=> (S)-3-Hydroxybutanoyl-CoA. (S)-3-Hydroxybutanoyl-CoA <=> Crotonoyl-CoA + H2O (R03026, EC 4.2.1.17). Catalysed by enoyl-CoA hydratase: ECHS1; enoyl-CoA hydratase / 3-hydroxyacyl-CoA dehydrogenase / 3,2-trans-enoyl-CoA isomerase: EHHADH; enoyl-CoA hydratase / long-chain 3-hydroxyacyl-CoA dehydrogenase: HADHA.
* (S)-3-Hydroxybutanoyl-CoA <=> Acetoacetyl-CoA. (S)-3-Hydroxybutanoyl-CoA + NAD+ <=> Acetoacetyl-CoA + NADH + H+ (R01975, EC 1.1.1.35). Catalysed by 3-hydroxyacyl-CoA dehydrogenase: HADH (138442331); enoyl-CoA hydratase / 3-hydroxyacyl-CoA dehydrogenase / 3,2-trans-enoyl-CoA isomerase: EHHADH.
* Pyruvate <=> Oxaloacetate. ATP + Pyruvate + HCO3- <=> ADP + Orthophosphate + Oxaloacetate (R00344, EC 6.4.1.1). Catalysed by pyruvate carboxylase: PC (138427095).
* Oxaloacetate <=> (S)-Malate. (S)-Malate + NAD+ <=> Oxaloacetate + NADH + H+ (R00342, EC 1.1.1.37). Catalysed by malate dehydrogenase: MDH2 (138428666).
* 2-Oxoglutarate <=> Isocitrate. Isocitrate + NADP+ <=> 2-Oxoglutarate + CO2 + NADPH + H+ (R00267, EC 1.1.1.42). Catalysed by isocitrate dehydrogenase: IDH2 (138423903), IDH1 (138434163).
* Isocitrate <=> cis-Aconitate. Isocitrate <=> cis-Aconitate + H2O (R01900, EC 4.2.1.3). Catalysed by aconitate hydratase: ACO1 (138432703), ACO2 (138437948).
* cis-Aconitate <=> Citrate. Citrate <=> cis-Aconitate + H2O (R01325, EC 4.2.1.3). Catalysed by aconitate hydratase: ACO1, ACO2.
* Citrate <=> Acetyl-CoA. ATP + Citrate + CoA <=> ADP + Orthophosphate + Acetyl-CoA + Oxaloacetate (R00352, EC 2.3.3.8). Catalysed by ATP citrate (pro-S)-lyase: ACLY (138447577).
* Isocitrate <=> Oxalosuccinate. Isocitrate + NADP+ <=> Oxalosuccinate + NADPH + H+ (R01899, EC 1.1.1.42). Catalysed by isocitrate dehydrogenase: IDH2, IDH1.
* Oxalosuccinate <=> 2-Oxoglutarate. Oxalosuccinate <=> 2-Oxoglutarate + CO2 (R00268, EC 1.1.1.42). Catalysed by isocitrate dehydrogenase: IDH2, IDH1.
* 2-Oxoglutarate <=> L-Glutamate. L-Glutamate + NADP+ + H2O <=> 2-Oxoglutarate + Ammonia + NADPH + H+ (R00248, EC 1.4.1.3). Catalysed by glutamate dehydrogenase (NAD(P)+): GLUD1 (138430272).
* 3-Phospho-D-glycerate <=> 3-Phospho-D-glyceroyl phosphate. ATP + 3-Phospho-D-glycerate <=> ADP + 3-Phospho-D-glyceroyl phosphate (R01512, EC 2.7.2.3). Catalysed by phosphoglycerate kinase: PGK2 (138425696), PGK1 (138931101).
* 3-Phospho-D-glyceroyl phosphate <=> D-Glyceraldehyde 3-phosphate. D-Glyceraldehyde 3-phosphate + Orthophosphate + NAD+ <=> 3-Phospho-D-glyceroyl phosphate + NADH + H+ (R01061, EC 1.2.1.12). Catalysed by glyceraldehyde 3-phosphate dehydrogenase (phosphorylating): GAPDH (138437877).
* D-Glyceraldehyde 3-phosphate <=> Glycerone phosphate (R01015, EC 5.3.1.1). Catalysed by triosephosphate isomerase (TIM): TPI1 (138435997).
* D-Glyceraldehyde 3-phosphate + Glycerone phosphate <=> D-Fructose 1,6-bisphosphate. D-Fructose 1,6-bisphosphate <=> Glycerone phosphate + D-Glyceraldehyde 3-phosphate (R01068, EC 4.1.2.13). Catalysed by fructose-bisphosphate aldolase, class I: ALDOC (138414886), ALDOA (138428949), ALDOB (138433262).
* D-Erythrose 4-phosphate + Glycerone phosphate <=> Sedoheptulose 1,7-bisphosphate. Sedoheptulose 1,7-bisphosphate <=> Glycerone phosphate + D-Erythrose 4-phosphate (R01829, EC 4.1.2.13). Catalysed by fructose-bisphosphate aldolase, class I: ALDOC, ALDOA, ALDOB.
* D-Ribose 5-phosphate <=> D-Ribulose 5-phosphate (R01056, EC 5.3.1.6). Catalysed by ribose 5-phosphate isomerase A: RPIA (138436895).
* Glutaryl-CoA <=> Crotonoyl-CoA. Glutaryl-CoA + Electron-transferring flavoprotein <=> Crotonoyl-CoA + Reduced electron-transferring flavoprotein + CO2 (R02488, EC 1.3.8.6). Catalysed by glutaryl-CoA dehydrogenase: GCDH (138440841).
* L-Serine <=> Hydroxypyruvate. L-Serine + Glyoxylate <=> Hydroxypyruvate + Glycine (R00588, EC 2.6.1.45). Catalysed by alanine-glyoxylate transaminase / serine-glyoxylate transaminase / serine-pyruvate transaminase: AGXT (138445791).
* Hydroxypyruvate <=> D-Glycerate. D-Glycerate + NAD+ <=> Hydroxypyruvate + NADH + H+ (R01388, EC 1.1.1.81). Catalysed by glyoxylate/hydroxypyruvate reductase: GRHPR (138433459).
* D-Glycerate <=> 2-Phospho-D-glycerate. D-Glycerate + ATP <=> 2-Phospho-D-glycerate + ADP (R08572, EC 2.7.1.165). Catalysed by glycerate 2-kinase: GLYCTK (138424850).
* 5-Carboxy-2-pentenoyl-CoA <=> (3S)-3-Hydroxyadipyl-CoA. 5-Carboxy-2-pentenoyl-CoA + H2O <=> (3S)-3-Hydroxyadipyl-CoA (R06942, EC 4.2.1.17). Catalysed by enoyl-CoA hydratase: ECHS1; enoyl-CoA hydratase / 3-hydroxyacyl-CoA dehydrogenase / 3,2-trans-enoyl-CoA isomerase: EHHADH; enoyl-CoA hydratase / long-chain 3-hydroxyacyl-CoA dehydrogenase: HADHA.
* (3S)-3-Hydroxyadipyl-CoA <=> 3-Oxoadipyl-CoA. (3S)-3-Hydroxyadipyl-CoA + NAD+ <=> 3-Oxoadipyl-CoA + NADH + H+ (R06941, EC 1.1.1.35). Catalysed by 3-hydroxyacyl-CoA dehydrogenase: HADH; enoyl-CoA hydratase / 3-hydroxyacyl-CoA dehydrogenase / 3,2-trans-enoyl-CoA isomerase: EHHADH.
* Oxaloacetate <=> L-Aspartate. L-Aspartate + 2-Oxoglutarate <=> Oxaloacetate + L-Glutamate (R00355, EC 2.6.1.1). Catalysed by aspartate aminotransferase, mitochondrial: GOT2 (138419826).
* Acetate <=> Acetyl-CoA. ATP + Acetate + CoA <=> AMP + Diphosphate + Acetyl-CoA (R00235, EC 6.2.1.1). Catalysed by acetyl-CoA synthetase: ACSS1 (138416976), ACSS2 (138417157).
* (2R)-3-Sulfolactate <=> 3-Sulfopyruvate. (2R)-3-Sulfolactate + NAD+ <=> 3-Sulfopyruvate + NADH + H+ (R07136, EC 1.1.1.37). Catalysed by malate dehydrogenase: MDH2.
* 3-Oxopropanoate <=> Acetyl-CoA. 3-Oxopropanoate + CoA + NAD+ <=> Acetyl-CoA + CO2 + NADH + H+ (R00705, EC 1.2.1.18, 1.2.1.27). Catalysed by malonate-semialdehyde dehydrogenase (acetylating) / methylmalonate-semialdehyde dehydrogenase: ALDH6A1 (138443893).
* 3-Oxopropanoate <=> Acetyl-CoA. 3-Oxopropanoate + CoA + NADP+ <=> Acetyl-CoA + CO2 + NADPH + H+ (R00706, EC 1.2.1.18). Catalysed by malonate-semialdehyde dehydrogenase (acetylating) / methylmalonate-semialdehyde dehydrogenase: ALDH6A1.
* Glycerone <=> Glycerone phosphate. ATP + Glycerone <=> ADP + Glycerone phosphate (R01011, EC 2.7.1.29). Catalysed by triose/dihydroxyacetone kinase / FAD-AMP lyase (cyclizing): TKFC (138426555).
* D-Fructose 6-phosphate <=> D-Fructose 1,6-bisphosphate. ATP + D-Fructose 6-phosphate <=> ADP + D-Fructose 1,6-bisphosphate (R00756, EC 2.7.1.11). Catalysed by 6-phosphofructokinase 1: PFKP (138417002), PFKM (138435824), PFKL (138436463).
* Acetaldehyde <=> Acetate. Acetaldehyde + NADP+ + H2O <=> Acetate + NADPH + H+ (R00711, EC 1.2.1.5). Catalysed by aldehyde dehydrogenase (NAD(P)+): 138426765, ALDH3B1 (138426767), ALDH3A1 (138447538).
* Ethylene oxide <=> Ethylene glycol. Ethylene oxide + H2O <=> Ethylene glycol (R05842, EC 3.3.2.10). Catalysed by soluble epoxide hydrolase / lipid-phosphate phosphatase: EPHX2 (138433373).
* Glycolate <=> Glyoxylate. Glycolate + NADP+ <=> Glyoxylate + NADPH + H+ (R00465, EC 1.1.1.79). Catalysed by glyoxylate/hydroxypyruvate reductase: GRHPR.
* Glycolate <=> Glyoxylate. Glycolate + Oxygen <=> Glyoxylate + Hydrogen peroxide (R00475, EC 1.1.3.15). Catalysed by (S)-2-hydroxy-acid oxidase: HAO1 (138417556), HAO2 (138446846).
* Succinate <=> Succinyl-CoA. ITP + Succinate + CoA <=> IDP + Orthophosphate + Succinyl-CoA (R00727, EC 6.2.1.4). Catalysed by succinyl-CoA synthetase alpha subunit: SUCLG1 (138436843); succinyl-CoA synthetase beta subunit: SUCLG2 (138424632), SUCLA2 (138446484).
* Fumarate + Acetoacetate <=> 4-Fumarylacetoacetate. Acetoacetate + Fumarate <=> 4-Fumarylacetoacetate + H2O (R01364, EC 3.7.1.2). Catalysed by fumarylacetoacetase: FAH (138423272).
* Pyruvate <=> Phosphoenolpyruvate. ATP + Pyruvate <=> ADP + Phosphoenolpyruvate (R00200, EC 2.7.1.40). Catalysed by pyruvate kinase: PKM (138443353).
* Pyruvate <=> Acetyl-CoA. Pyruvate + CoA + NAD+ <=> Acetyl-CoA + CO2 + NADH + H+ (R00209, EC 1.2.1.104). Catalysed by pyruvate dehydrogenase E1 component subunit beta: PDHB (138424155); dihydrolipoyl dehydrogenase: DLD (138439300); pyruvate dehydrogenase E2 component (dihydrolipoyllysine-residue acetyltransferase): DLAT (138421136).
* Succinate semialdehyde <=> Succinate. Succinate semialdehyde + NAD+ + H2O <=> Succinate + NADH + H+ (R00713, EC 1.2.1.24). Catalysed by succinate-semialdehyde dehydrogenase: ALDH5A1 (138425675).
* L-Glutamate <=> 2-Oxoglutarate. L-Glutamate + NAD+ + H2O <=> 2-Oxoglutarate + Ammonia + NADH + H+ (R00243, EC 1.4.1.3). Catalysed by glutamate dehydrogenase (NAD(P)+): GLUD1.
* 2-Oxoglutarate <=> Succinyl-CoA. 2-Oxoglutarate + CoA + NAD+ <=> Succinyl-CoA + CO2 + NADH + H+ (R08549, EC 1.2.1.105). Catalysed by 2-oxoglutarate dehydrogenase E1 component: OGDHL (138429953), OGDH (138438880); dihydrolipoyl dehydrogenase: DLD; 2-oxoglutarate dehydrogenase E2 component (dihydrolipoamide succinyltransferase): DLST (138443195).
* L-Glutamate <=> 4-Aminobutanoate. L-Glutamate <=> 4-Aminobutanoate + CO2 (R00261, EC 4.1.1.15). Catalysed by glutamate decarboxylase: GAD2 (138417840), 138428350, GAD1 (138434676).
* L-Glutamate <=> L-Glutamyl-tRNA(Glu). tRNA(Glu) + L-Glutamate + ATP <=> L-Glutamyl-tRNA(Glu) + Diphosphate + AMP (R05578, EC 6.1.1.17). Catalysed by glutamyl-tRNA synthetase: EARS2 (138429153); bifunctional glutamyl/prolyl-tRNA synthetase: EPRS1 (138416362).
* 5-Aminolevulinate <=> Porphobilinogen. 2 5-Aminolevulinate <=> Porphobilinogen + 2 H2O (R00036, EC 4.2.1.24). Catalysed by porphobilinogen synthase: ALAD (138433188).
* Porphobilinogen <=> Hydroxymethylbilane. 4 Porphobilinogen + H2O <=> Hydroxymethylbilane + 4 Ammonia (R00084, EC 2.5.1.61). Catalysed by hydroxymethylbilane synthase: HMBS (138420412).
* Hydroxymethylbilane <=> Uroporphyrinogen III. Hydroxymethylbilane <=> Uroporphyrinogen III + H2O (R03165, EC 4.2.1.75). Catalysed by uroporphyrinogen-III synthase: UROS (138427477).
* Isocitrate <=> 2-Oxoglutarate. Isocitrate + NAD+ <=> 2-Oxoglutarate + CO2 + NADH + H+ (R00709, EC 1.1.1.41). Catalysed by isocitrate dehydrogenase (NAD+): IDH3B (138417586), IDH3A (138423597), IDH3G (138930370).
* D-Ribose 5-phosphate <=> 5-Phospho-alpha-D-ribose 1-diphosphate. ATP + D-Ribose 5-phosphate <=> AMP + 5-Phospho-alpha-D-ribose 1-diphosphate (R01049, EC 2.7.6.1). Catalysed by ribose-phosphate pyrophosphokinase: 138416147, PRPS1L1 (138439233), PRPS2 (138930141), PRPS1 (138931214).
* L-Pipecolate <=> (S)-2,3,4,5-Tetrahydropyridine-2-carboxylate. L-Pipecolate + Oxygen <=> (S)-2,3,4,5-Tetrahydropyridine-2-carboxylate + Hydrogen peroxide (R02204, EC 1.5.3.7). Catalysed by sarcosine oxidase / L-pipecolate oxidase: PIPOX (138447296).
* 2-Phospho-D-glycerate <=> 3-Phospho-D-glycerate (R01518, EC 5.4.2.11). Catalysed by 2,3-bisphosphoglycerate-dependent phosphoglycerate mutase: 138417764, PGAM2 (138424386), PGAM1 (138427985); bisphosphoglycerate/phosphoglycerate mutase: BPGM (138439513).
* Homogentisate <=> 4-Maleylacetoacetate. Homogentisate + Oxygen <=> 4-Maleylacetoacetate (R02519, EC 1.13.11.5). Catalysed by homogentisate 1,2-dioxygenase: HGD (138421109).
* 4-Maleylacetoacetate <=> 4-Fumarylacetoacetate (R03181, EC 5.2.1.2). Catalysed by maleylacetoacetate isomerase: GSTZ1 (138443931).
* 3-Fumarylpyruvate <=> Fumarate + Pyruvate. 3-Fumarylpyruvate + H2O <=> Fumarate + Pyruvate (R01085, EC 3.7.1.5). Catalysed by acylpyruvate hydrolase: FAHD1 (138429235).
* S-(Hydroxymethyl)glutathione <=> S-Formylglutathione. S-(Hydroxymethyl)glutathione + NAD+ <=> S-Formylglutathione + NADH + H+ (R06983, EC 1.1.1.284). Catalysed by S-(hydroxymethyl)glutathione dehydrogenase / alcohol dehydrogenase: 138442399.
* 5-Methyltetrahydrofolate <=> 5,10-Methylenetetrahydrofolate. 5-Methyltetrahydrofolate + NADP+ <=> 5,10-Methylenetetrahydrofolate + NADPH + H+ (R01224, EC 1.5.1.53). Catalysed by methylenetetrahydrofolate reductase (NADPH): MTHFR (138416052).
* D-Gluconic acid <=> 6-Phospho-D-gluconate. ATP + D-Gluconic acid <=> ADP + 6-Phospho-D-gluconate (R01737, EC 2.7.1.12). Catalysed by gluconokinase: IDNK (138433348).
* Xanthine <=> Urate. Xanthine + NAD+ + H2O <=> Urate + NADH + H+ (R02103, EC 1.17.1.4). Catalysed by xanthine dehydrogenase/oxidase: XDH (138435602).
* Urate <=> 5-Hydroxyisourate. Urate + Oxygen + H2O <=> 5-Hydroxyisourate + Hydrogen peroxide (R02106, EC 1.7.3.3). Catalysed by urate oxidase: 138443640.
* Allantoate <=> (S)-Ureidoglycolate + Urea. Allantoate + H2O <=> (S)-Ureidoglycolate + Urea (R02422, EC 3.5.3.4). Catalysed by allantoicase: ALLC (138433160).
* Ammonia <=> L-Glutamine. ATP + L-Glutamate + Ammonia <=> ADP + Orthophosphate + L-Glutamine (R00253, EC 6.3.1.2). Catalysed by glutamine synthetase: GLUL (138416658).
* 1,3,7-Trimethyluric acid <=> 3,6,8-Trimethylallantoin. 1,3,7-Trimethyluric acid + Oxygen + 2 H2O <=> 3,6,8-Trimethylallantoin + CO2 + Hydrogen peroxide (R07981, EC 1.7.3.3). Catalysed by urate oxidase: 138443640.
* 3'-Phosphoadenylyl sulfate <=> Adenylyl sulfate. 3'-Phosphoadenylyl sulfate + H2O <=> Adenylyl sulfate + Orthophosphate (R00508, EC 3.1.3.7). Catalysed by 3'(2'), 5'-bisphosphate nucleotidase: BPNT1 (138416002); Golgi-resident PAP phosphatase: BPNT2 (138446201).
* Sulfite <=> Sulfate. Sulfite + Oxygen + H2O <=> Sulfate + Hydrogen peroxide (R00533, EC 1.8.3.1). Catalysed by sulfite oxidase: SUOX (138437533).
* Hydrogen sulfide <=> S-Sulfanylglutathione. Hydrogen sulfide + Glutathione + Quinone <=> S-Sulfanylglutathione + Hydroquinone (R11929, EC 1.8.5.8). Catalysed by eukaryotic sulfide quinone oxidoreductase: SQOR (138443726).
* UDP-glucose <=> UDP-glucuronate. UDP-glucose + H2O + 2 NAD+ <=> UDP-glucuronate + 2 NADH + 2 H+ (R00286, EC 1.1.1.22). Catalysed by UDPglucose 6-dehydrogenase: UGDH (138442482).
* O-Phospho-L-serine <=> L-Serine. O-Phospho-L-serine + H2O <=> L-Serine + Orthophosphate (R00582, EC 3.1.3.3). Catalysed by phosphoserine phosphatase: PSPH (138429427).
* Ethanol <=> Acetaldehyde. Ethanol + NADP+ <=> Acetaldehyde + NADPH + H+ (R00746, EC 1.1.1.2). Catalysed by alcohol dehydrogenase (NADP+): AKR1A1 (138440506).
* Ethanol <=> Acetaldehyde. Ethanol + NAD+ <=> Acetaldehyde + NADH + H+ (R00754, EC 1.1.1.1). Catalysed by S-(hydroxymethyl)glutathione dehydrogenase / alcohol dehydrogenase: 138442399.
* D-Fructose 1-phosphate <=> Glycerone phosphate. D-Fructose 1-phosphate <=> Glycerone phosphate + D-Glyceraldehyde (R02568, EC 4.1.2.13). Catalysed by fructose-bisphosphate aldolase, class I: ALDOC, ALDOA, ALDOB.
* alpha-D-Glucose <=> beta-D-Glucose (R01602, EC 5.1.3.3). Catalysed by aldose 1-epimerase: GALM (138437023).
* D-Glucono-1,5-lactone <=> D-Gluconic acid. D-Glucono-1,5-lactone + H2O <=> D-Gluconic acid (R01519, EC 3.1.1.17). Catalysed by gluconolactonase: RGN (138930284).
* beta-D-Glucose <=> beta-D-Glucose 6-phosphate. ATP + beta-D-Glucose <=> ADP + beta-D-Glucose 6-phosphate (R01600, EC 2.7.1.1, 2.7.1.2). Catalysed by hexokinase: HKDC1 (138430098), HK1 (138430099), HK2 (138435645), HK3 (138441170); glucokinase: GCK (138439417).
* alpha-D-Glucose <=> alpha-D-Glucose 6-phosphate. ATP + alpha-D-Glucose <=> ADP + alpha-D-Glucose 6-phosphate (R01786, EC 2.7.1.1, 2.7.1.2). Catalysed by hexokinase: HKDC1, HK1, HK2, HK3; glucokinase: GCK.
* D-Glucose 1-phosphate <=> alpha-D-Glucose 6-phosphate (R00959, EC 5.4.2.2). Catalysed by phosphoglucomutase: PGM1 (138442298).
* Butanoyl-CoA <=> Crotonoyl-CoA. Butanoyl-CoA + FAD <=> FADH2 + Crotonoyl-CoA (R01175, EC 1.3.8.1). Catalysed by butyryl-CoA dehydrogenase: ACADS (138422758).
* Pyridoxamine <=> Pyridoxal. Pyridoxamine + H2O + Oxygen <=> Pyridoxal + Ammonia + Hydrogen peroxide (R01710, EC 1.4.3.5). Catalysed by pyridoxamine 5'-phosphate oxidase: PNPO (138415117).
* Pyridoxine <=> Pyridoxal. Pyridoxine + Oxygen <=> Pyridoxal + Hydrogen peroxide (R01711, EC 1.4.3.5). Catalysed by pyridoxamine 5'-phosphate oxidase: PNPO.
* L-Threonine <=> Glycine. L-Threonine <=> Glycine + Acetaldehyde (R00751, EC 4.1.2.48). Catalysed by threonine aldolase: 138415364.
* (S)-Lactate <=> Pyruvate. (S)-Lactate + NAD+ <=> Pyruvate + NADH + H+ (R00703, EC 1.1.1.27). Catalysed by L-lactate dehydrogenase: 138426481, 138426486, LDHB (138437738), LDHAL6B (138445018).
* epsilon-Caprolactone <=> 6-Hydroxyhexanoic acid. epsilon-Caprolactone + H2O <=> 6-Hydroxyhexanoic acid (R03751, EC 3.1.1.17). Catalysed by gluconolactonase: RGN.
* 6-Hydroxyhexanoic acid <=> Adipate semialdehyde. 6-Hydroxyhexanoic acid + NADP+ <=> Adipate semialdehyde + NADPH + H+ (R05231, EC 1.1.1.2). Catalysed by alcohol dehydrogenase (NADP+): AKR1A1.
* 3-Hydroxy-3-(4-methylpent-3-en-1-yl)glutaryl-CoA <=> 7-Methyl-3-oxo-6-octenoyl-CoA. 3-Hydroxy-3-(4-methylpent-3-en-1-yl)glutaryl-CoA <=> 7-Methyl-3-oxo-6-octenoyl-CoA + Acetate (R08090, EC 4.1.3.4). Catalysed by hydroxymethylglutaryl-CoA lyase: HMGCLL1 (138425780), HMGCL (138434380).
* 3-Hydroxy-5-methylhex-4-enoyl-CoA <=> 5-Methyl-3-oxo-4-hexenoyl-CoA. 3-Hydroxy-5-methylhex-4-enoyl-CoA + NAD+ <=> 5-Methyl-3-oxo-4-hexenoyl-CoA + NADH + H+ (R08094, EC 1.1.1.35). Catalysed by 3-hydroxyacyl-CoA dehydrogenase: HADH.
* O-Phospho-L-serine <=> 3-Phosphonooxypyruvate. O-Phospho-L-serine + 2-Oxoglutarate <=> 3-Phosphonooxypyruvate + L-Glutamate (R04173, EC 2.6.1.52). Catalysed by phosphoserine aminotransferase: 138432640.
* trans-3-Chloro-2-propene-1-ol <=> trans-3-Chloroallyl aldehyde. trans-3-Chloro-2-propene-1-ol + NAD+ <=> trans-3-Chloroallyl aldehyde + NADH + H+ (R05233, EC 1.1.1.1). Catalysed by S-(hydroxymethyl)glutathione dehydrogenase / alcohol dehydrogenase: 138442399.
* cis-3-Chloro-2-propene-1-ol <=> cis-3-Chloroallyl aldehyde. cis-3-Chloro-2-propene-1-ol + NAD+ <=> cis-3-Chloroallyl aldehyde + NADH + H+ (R05234, EC 1.1.1.1). Catalysed by S-(hydroxymethyl)glutathione dehydrogenase / alcohol dehydrogenase: 138442399.
* Phenylacetaldehyde <=> Phenylacetic acid. Phenylacetaldehyde + NAD+ + H2O <=> Phenylacetic acid + NADH + H+ (R02536, EC 1.2.1.5). Catalysed by aldehyde dehydrogenase (NAD(P)+): 138426765, ALDH3B1, ALDH3A1.
* Phenylacetaldehyde <=> Phenylacetic acid. Phenylacetaldehyde + NADP+ + H2O <=> Phenylacetic acid + NADPH + H+ (R02537, EC 1.2.1.5). Catalysed by aldehyde dehydrogenase (NAD(P)+): 138426765, ALDH3B1, ALDH3A1.
* 1-Hydroxymethylnaphthalene <=> 1-Naphthaldehyde. 1-Hydroxymethylnaphthalene + NAD+ <=> 1-Naphthaldehyde + NADH + H+ (R06917, EC 1.1.1.1). Catalysed by S-(hydroxymethyl)glutathione dehydrogenase / alcohol dehydrogenase: 138442399.
* (2-Naphthyl)methanol <=> 2-Naphthaldehyde. (2-Naphthyl)methanol + NAD+ <=> 2-Naphthaldehyde + NADH + H+ (R06927, EC 1.1.1.1). Catalysed by S-(hydroxymethyl)glutathione dehydrogenase / alcohol dehydrogenase: 138442399.
* 2,4-Diamino-6-nitrotoluene <=> 4-Acetamido-2-amino-6-nitrotoluene. 2,4-Diamino-6-nitrotoluene + Acetyl-CoA <=> 4-Acetamido-2-amino-6-nitrotoluene + CoA (R08036, EC 2.3.1.5). Catalysed by arylamine N-acetyltransferase: 138430771.

Other genes on the map
* AMACR (138421628): alpha-methylacyl-CoA racemase [K01796; EC 5.1.99.4]

The pathway described above: Microbial metabolism in diverse environments - Ovis canadensis (bighorn sheep)
KEGG pathway ocan01120
Class: Pathway map

Modules complete in this genome
* Pentose phosphate pathway, oxidative phase, glucose-6P => ribulose-5P (M00006)
* Pentose phosphate pathway, non-oxidative phase, fructose-6P => ribose-5P (M00007)
